One subsystem of 1962403.0 (lanl/friendlyNets), a genome-scale metabolic model of Novosphingobium sp. PC22D: 4 reactions and 12 genes.
The model file names no subsystems; reactions are grouped by the subsystem or pathway that their identifiers have in BiGG, VMH, KEGG or MetaCyc, so a group may be only a fragment of its pathway.

reaction | equation | compartment | EC | gene rule | PMID
3-Oxopropanoate:NADP+ oxidoreductase (decarboxylating, CoA-acetylating) | NADPH + CO2 + Acetyl-CoA -> NADP + CoA + 3-Oxopropanoate | cytosol | 1.2.1.18 | - | -
L-Alanine:3-oxopropanoate aminotransferase | 3-Oxopropanoate + L-Alanine <-> beta-Alanine + Pyruvate | cytosol | 2.6.1.18 | WP_098105325.1 | -
3-aminopropanal:NAD+ oxidoreductase | NADH + 2 H+ + beta-Alanine <-> 3-Aminopropanal + H2O + NAD | cytosol | 1.2.1.-, 1.2.1.19, 1.2.1.3 | WP_066762376.1 or WP_098105467.1 or WP_098105510.1 or WP_098108887.1 or WP_098108441.1 or WP_098105552.1 or WP_240530307.1 or WP_098107332.1 or WP_098107922.1 or WP_098108059.1 | -
(R)-Pantoate:beta-alanine ligase (AMP-forming) | ATP + beta-Alanine + Pantoate -> PPi + AMP + 2 H+ + PAN | cytosol | 6.3.2.1 | WP_098106259.1 | -

Subsystem: beta-Alanine metabolism